Cardiolipin Biosynthesis CL(15:0/i-21:0/24:0/i-24:0) (SMP0279971)

Organism: Mus musculus
Category: Metabolite Pathway / Metabolic

Description
Cardiolipin (CL) is an important component of the inner mitochondrial membrane where it constitutes about 20% of the total lipid composition. It is essential for the optimal function of numerous enzymes that are involved in mitochondrial energy metabolism (Wikipedia). Cardiolipin biosynthesis occurs mainly in the mitochondria, but there also exists an alternative synthesis route for CDP-diacylglycerol that takes place in the endoplasmic reticulum. This second route may supplement this pathway. All membrane-localized enzymes are coloured dark green in the image. First, dihydroxyacetone phosphate (or glycerone phosphate) from glycolysis is used by the cytosolic enzyme glycerol-3-phosphate dehydrogenase [NAD(+)] to synthesize sn-glycerol 3-phosphate. Second, the mitochondrial outer membrane enzyme glycerol-3-phosphate acyltransferase esterifies an acyl-group to the sn-1 position of sn-glycerol 3-phosphate to form 1-acyl-sn-glycerol 3-phosphate (lysophosphatidic acid or LPA). Third, the enzyme 1-acyl-sn-glycerol-3-phosphate acyltransferase converts LPA into phosphatidic acid (PA or 1,2-diacyl-sn-glycerol 3-phosphate) by esterifying an acyl-group to the sn-2 position of the glycerol backbone. PA is then transferred to the inner mitochondrial membrane to continue cardiolipin synthesis. Fourth, magnesium-dependent phosphatidate cytidylyltransferase catalyzes the conversion of PA into CDP-diacylglycerol. Fifth, CDP-diacylglycerol--glycerol-3-phosphate 3-phosphatidyltransferase synthesizes phosphatidylglycerophosphate (PGP). Sixth, phosphatidylglycerophosphatase and protein-tyrosine phosphatase dephosphorylates PGP to form phosphatidylglycerol (PG). Last, cardiolipin synthase catalyzes the synthesis of cardiolipin by transferring a phosphatidyl group from a second CDP-diacylglycerol to PG. It requires a divalent metal cation cofactor.

Reactions among these elements
1. Dihydroxyacetone phosphate + NADH => Glycerol 3-phosphate + NAD; catalyst: Glycerol-3-phosphate dehydrogenase [NAD(+)], cytoplasmic (Gpd1)
2. Pentadecanoyl-CoA + Glycerol 3-phosphate => Coenzyme A + LysoPA(15:0/0:0); catalyst: Glycerol-3-phosphate acyltransferase (Gpam), glycerol-3-phosphate acyltransferase

Proteins
Glycerol-3-phosphate dehydrogenase [NAD(+)], cytoplasmic (Gpd1, P13707); Glycerol-3-phosphate dehydrogenase [NAD(+)], cytoplasmic (Gpd1, Q5DTS5); 1-Acyl-sn-glycerol-3-phosphate acyltransferase epsilon (Agpat5, Q9D1E8); 1-acyl-sn-glycerol-3-phosphate acyltransferase epsilon (Agpat5, Q8CGN6); Phosphatidate cytidylyltransferase 2 (Cds2, Q99L43); Phosphatidate cytidylyltransferase 2 (Cds2, Q6NSU1); CDP-diacylglycerol--glycerol-3-phosphate 3-phosphatidyltransferase, mitochondrial (Pgs1, Q8BHF7); CDP-diacylglycerol--glycerol-3-phosphate 3-phosphatidyltransferase, mitochondrial (Pgs1, Q8R4R7); Phosphatidylglycerophosphatase and protein-tyrosine phosphatase 1 (Ptpmt1, Q66GT5); Phosphatidylglycerophosphatase and protein-tyrosine phosphatase 1 (Ptpmt1, Q9D622); Glycerol-3-phosphate acyltransferase

Genes in the diagram
Gpam

Metabolites
Coenzyme A; Cytidine monophosphate; Cytidine triphosphate; Dihydroxyacetone phosphate; Glycerol 3-phosphate; Hydrogen Ion; Isoheneicosanoyl-CoA; LysoPA(15:0/0:0); NAD; NADH; Pentadecanoyl-CoA; PG(16:0/16:0); Phosphate; Pyrophosphate; Water

References
PMID 3027100, PMID 3755721, PMID 3015943, PMID 1721057, PMID 16682971, PMID 16141072